superpathwayofglycolysis,pyruvatedehydrogenase,TCA,andglyoxylatebypass, pyruvatefermentationtoacetateII in an organism or community that the file does not name
Subsystem of PlantCoreMetabolism v1.3.0 (NAMlab/PlantEd), a genome-scale metabolic model of an organism or community that the file does not name. It holds 6 reactions.

1. PYRUVDEH-RXN:NIL, EC 1.2.1.-
   PYRUVATE + NAD + CO-A -> NADH + ACETYL-COA + CARBON-DIOXIDE  (plastid)

2. PYRUVDEH-RXN:NIL, EC 1.2.1.-
   NAD + CO-A + PYRUVATE -> CARBON-DIOXIDE + ACETYL-COA + NADH  (mitochondrion)

3. PYRUVDEH-RXN:NIL, EC 1.2.1.-
   PYRUVATE + NAD + CO-A -> NADH + ACETYL-COA + CARBON-DIOXIDE  (plastid)

4. PYRUVDEH-RXN:NIL, EC 1.2.1.-
   NAD + CO-A + PYRUVATE -> ACETYL-COA + CARBON-DIOXIDE + NADH  (mitochondrion)

5. PYRUVDEH-RXN:NIL, EC 1.2.1.-
   PYRUVATE + NAD + CO-A -> NADH + ACETYL-COA + CARBON-DIOXIDE  (plastid)

6. PYRUVDEH-RXN:NIL, EC 1.2.1.-
   NAD + CO-A + PYRUVATE -> ACETYL-COA + CARBON-DIOXIDE + NADH  (mitochondrion)